One subsystem of Lactobacillus mellifer strain Bin4 (Tjmoutinho/Lactobacillus), a genome-scale metabolic model of Bombilactobacillus mellifer: 3 reactions and 2 genes.
The model file names no subsystems; reactions are grouped by the subsystem or pathway that their identifiers have in BiGG, VMH, KEGG or MetaCyc, so a group may be only a fragment of its pathway.

- H2O + 2-Hydroxy-6-oxo-7-methylocta-2,4-dienoate ⇌ H+ + Oxopent-4-enoate + Isobutyrate in the cytosol. 2-Hydroxy-6-oxo-7-methylocta-2,4-dienoate acylhydrolase (EC 3.7.1.-), encoded by 1218492_._5_._peg_._613.
- Acetate + H+ + Oxopent-4-enoate ⇌ H2O + 2-Hydroxy-6-oxo-hept-2,4-dienoate in the cytosol. 2-hydroxymuconic semi-aldehyde (m-xylene) (EC 3.7.1.-), encoded by 1218492_._5_._peg_._613.
- NAD + CoA + Propanal ⇌ NADH + H+ + Propionyl-CoA in the cytosol. propanal:NAD+ oxidoreductase (CoA-acylating) (EC 1.2.1.-, 1.2.1.87), encoded by 1218492_._5_._peg_._593.

Subsystem: Xylene degradation